temp_beforeGIMME (diCenzo-Lab/011_2023_Soybean_FBA), a genome-scale metabolic model of an organism or community that the file does not name: subsystems with one or two reactions
The model file names no subsystems; reactions are grouped by the subsystem or pathway that their identifiers have in BiGG, VMH, KEGG or MetaCyc, so a group may be only a fragment of its pathway.

- 2 Bacteroid_accoa ⇌ Bacteroid_aacoa + Bacteroid_coa in the cytosol. Bacteroid_ACACT1r, encoded by Bacteroid_bll0226 or Bacteroid_bll2936 or Bacteroid_bll3949 or Bacteroid_bll5335 or Bacteroid_bll6176 or Bacteroid_bll7400 or Bacteroid_bll7819 or Bacteroid_blr1159 or Bacteroid_blr2427 or Bacteroid_blr3724 or Bacteroid_blr3924 or Bacteroid_blr7806.
Subsystem: bja00072 bja00280 bja00310 bja00380 bja00620 bja00630 bja00640 bja00650

- Bacteroid_h + 2 Bacteroid_pyr → Bacteroid_alac__S + Bacteroid_co2 in the cytosol. Bacteroid_ACLS, encoded by (Bacteroid_bll2965 or Bacteroid_bll6503 or Bacteroid_bll6813 or Bacteroid_bll7231 or Bacteroid_blr4023) and Bacteroid_bll6501.
Subsystem: bja00290 bja00650

- Bacteroid_b2coa + Bacteroid_h + Bacteroid_nadh → Bacteroid_btcoa + Bacteroid_nad in the cytosol. Bacteroid_ACOAD1, encoded by Bacteroid_bll3855 or Bacteroid_bll5455 or Bacteroid_blr3448 or Bacteroid_blr3955.
Subsystem: bja00310

- Bacteroid_ala__L ⇌ Bacteroid_ala__D in the cytosol. Bacteroid_ALAR, encoded by Bacteroid_bll4070.
- Bacteroid_akg + Bacteroid_ala__D ⇌ Bacteroid_glu__D + Bacteroid_pyr in the cytosol. Bacteroid_ALATA_D, encoded by Bacteroid_bll7596.
Subsystem: bja00473

- Bacteroid_fdp_B + Bacteroid_h2o → Bacteroid_f6p_B + Bacteroid_h + Bacteroid_pi in the cytosol. Bacteroid_BFBP, encoded by Bacteroid_bll2851 or Bacteroid_blr2581 or Bacteroid_blr4363.
- Bacteroid_fdp_B ⇌ Bacteroid_dhap + Bacteroid_g3p + Bacteroid_h in the cytosol. Bacteroid_FBAf, encoded by Bacteroid_bll1520 or Bacteroid_bll1521 or Bacteroid_bll2851 or Bacteroid_blr2584.
Subsystem: bja00030 bja00051

- Bacteroid_56dura + Bacteroid_h2o → Bacteroid_cala + Bacteroid_h in the cytosol. Bacteroid_DHPM1, encoded by Bacteroid_blr3295 or Bacteroid_blr3333 or Bacteroid_blr7615.
- Bacteroid_cala + Bacteroid_h2o + 2 Bacteroid_h → Bacteroid_ala_B + Bacteroid_co2 + Bacteroid_nh3 in the cytosol. Bacteroid_UPPN, encoded by Bacteroid_bll2919 or Bacteroid_blr6249.
Subsystem: bja00410 bja00770

- Bacteroid_3hbcoa ⇌ Bacteroid_b2coa + Bacteroid_h2o in the cytosol. Bacteroid_ECOAH1, encoded by (Bacteroid_bll3036 or Bacteroid_blr3445 or Bacteroid_blr3956 or Bacteroid_blr7268) or (Bacteroid_blr1160 or Bacteroid_blr2428).
- Bacteroid_3hbcoa + Bacteroid_nad ⇌ Bacteroid_aacoa + Bacteroid_h + Bacteroid_nadh in the cytosol. Bacteroid_HACD1, encoded by Bacteroid_bll7821 or (Bacteroid_blr1160 or Bacteroid_blr2428).
Subsystem: bja00310 bja00380 bja00650

- Bacteroid_glu__L + Bacteroid_h2o + Bacteroid_nad ⇌ Bacteroid_akg + Bacteroid_h + Bacteroid_nadh + Bacteroid_nh3 in the cytosol. Bacteroid_GDH1, encoded by Bacteroid_blr7995.
- Bacteroid_atp + Bacteroid_glu__L + Bacteroid_nh3 → Bacteroid_adp + Bacteroid_gln__L + Bacteroid_h + Bacteroid_pi in the cytosol. Bacteroid_GLNS, encoded by Bacteroid_bll1069 or Bacteroid_blr2084 or Bacteroid_blr4169 or Bacteroid_blr4835 or Bacteroid_blr4949.
Subsystem: bja00330 bja00910

- Bacteroid_gly + Bacteroid_h2o + Bacteroid_mlthf ⇌ Bacteroid_ser__L + Bacteroid_thf in the cytosol. Bacteroid_GHMT2, encoded by Bacteroid_bll5033.
Subsystem: bja00670 bja00680

- Bacteroid_gln__L + Bacteroid_h2o → Bacteroid_glu__L + Bacteroid_nh3 in the cytosol. Bacteroid_GLUN, encoded by Bacteroid_bll3935 or Bacteroid_bll4798.
Subsystem: bja00330 bja00471 bja00910

- Bacteroid_glu__L ⇌ Bacteroid_glu__D in the cytosol. Bacteroid_GLUR, encoded by Bacteroid_blr5702.
Subsystem: bja00471

- Bacteroid_h + Bacteroid_hpyr + Bacteroid_nadh ⇌ Bacteroid_glyc__R + Bacteroid_nad in the cytosol. Bacteroid_GLYD, encoded by (Bacteroid_bll6710 or Bacteroid_blr7172) or Bacteroid_blr7830.
Subsystem: bja00630 bja00680

- Bacteroid_hmgcoa ⇌ Bacteroid_acac + Bacteroid_accoa + Bacteroid_h in the cytosol. Bacteroid_HMGL, encoded by Bacteroid_bll6364 or Bacteroid_blr0698 or Bacteroid_blr4422.
Subsystem: bja00280 bja00650

- Bacteroid_mal__L + Bacteroid_nad ⇌ Bacteroid_h + Bacteroid_nadh + Bacteroid_oaa in the cytosol. Bacteroid_MDH, encoded by Bacteroid_bll0456.
Subsystem: bja00620 bja00630 bja00680 bja00710

- Bacteroid_mmcoa__R ⇌ Bacteroid_h + Bacteroid_succoa in the cytosol. Bacteroid_MMM, encoded by Bacteroid_bll3054 or Bacteroid_bll3056.
- Bacteroid_atp + Bacteroid_hco3 + Bacteroid_ppcoa → Bacteroid_adp + Bacteroid_h + Bacteroid_mmcoa__S + Bacteroid_pi in the cytosol. Bacteroid_PPCOAC, encoded by Bacteroid_bll5267 and Bacteroid_bll5356.
Subsystem: bja00630 bja00640

- 2 Bacteroid_h + Bacteroid_mlthf + Bacteroid_nadh → Bacteroid_5mthf + Bacteroid_nad in the cytosol. Bacteroid_MTHFR2, encoded by Bacteroid_bll1419.
Subsystem: bja00720

- Bacteroid_atp + Bacteroid_f6p_B → Bacteroid_adp + Bacteroid_fdp_B in the cytosol. Bacteroid_PFK, encoded by Bacteroid_bll2850 or Bacteroid_blr4659.
Subsystem: bja00030 bja00051 bja00680

- Bacteroid_g6p_A ⇌ Bacteroid_f6p_B in the cytosol. Bacteroid_PGI, encoded by Bacteroid_blr6758.
Subsystem: bja00030 bja00500 bja00520

- Bacteroid_co2 + Bacteroid_h2o + Bacteroid_pep → Bacteroid_h + Bacteroid_oaa + Bacteroid_pi in the cytosol. Bacteroid_PPC, encoded by Bacteroid_blr2955.
Subsystem: bja00680 bja00710 bja00720

- Bacteroid_atp + Bacteroid_oaa → Bacteroid_adp + Bacteroid_co2 + Bacteroid_pep in the cytosol. Bacteroid_PPCK, encoded by Bacteroid_bll8141.
Subsystem: bja00020 bja00620 bja00710

- Bacteroid_atp + Bacteroid_pyr → Bacteroid_adp + Bacteroid_h + Bacteroid_pep in the cytosol. Bacteroid_PYK, encoded by Bacteroid_blr7138.
Subsystem: bja00230 bja00620 bja00710

- Bacteroid_ru5p__D ⇌ Bacteroid_xu5p__D in the cytosol. Bacteroid_RPE, encoded by Bacteroid_blr2588 or Bacteroid_blr5680.
Subsystem: bja00040 bja00710

- Bacteroid_cys__L + Bacteroid_sufse → Bacteroid_ala__L + Bacteroid_sufsesh in the cytosol. Bacteroid_SCYSDS, no gene assigned.
Subsystem: bja00780

- Bacteroid_h2o + Bacteroid_nad + Bacteroid_sucsal → 2 Bacteroid_h + Bacteroid_nadh + Bacteroid_succ in the cytosol. Bacteroid_SSALx, encoded by Bacteroid_bll3998 or Bacteroid_blr0807.
- Bacteroid_h2o + Bacteroid_nadp + Bacteroid_sucsal → 2 Bacteroid_h + Bacteroid_nadph + Bacteroid_succ in the cytosol. Bacteroid_SSALy, encoded by Bacteroid_bll3998 or Bacteroid_blr0807.
Subsystem: bja00350 bja00650

- Bacteroid_g3p ⇌ Bacteroid_dhap + Bacteroid_h in the cytosol. Bacteroid_TPI, encoded by Bacteroid_bll4807.
Subsystem: bja00051  bja00710

- Bacteroid_akg + Bacteroid_val__L ⇌ Bacteroid_3mob + Bacteroid_glu__L in the cytosol. Bacteroid_VALTA, encoded by Bacteroid_bll0229 or Bacteroid_bll6278 or Bacteroid_bll7459.
Subsystem: bja00290 bja00770